EMBL GEMs Campylobacter hyointestinalis subsp lawsonii LMG 15993: Nucleotide Salvage Pathway
Organism: Campylobacter hyointestinalis subsp lawsonii LMG 15993
49 reactions and 27 genes.
The model file names no subsystems; reactions are grouped by the subsystem or pathway that their identifiers have in BiGG, VMH, KEGG or MetaCyc, so a group may be only a fragment of its pathway.

reaction | equation | compartment | EC | gene rule | PMID
Adenylate kinase | AMP + ATP <=> 2 ADP | cytosol | 2.7.4.3 | WP_063997907.1 | -
Adenylate cyclase | ATP => CAMP + Diphosphate | cytosol | 4.6.1.1 | - | -
3',5'-cyclic-nucleotide phosphodiesterase | CAMP + H2O => AMP + H+ | cytosol | 3.1.4.53 | WP_063998478.1 | -
Adenine phosphoribosyltransferase | Adenine + 5-Phospho-alpha-D-ribose 1-diphosphate => AMP + Diphosphate | cytosol | 2.4.2.8 | WP_063997929.1 | -
Ap4A synthetase | 2 ATP + H+ => P1,P4-Bis(5'-adenosyl) tetraphosphate + Diphosphate | cytosol | 2.7.7 | WP_063997950.1 | -
Ap4A hydrolase | P1,P4-Bis(5'-adenosyl) tetraphosphate + H2O => 2 ADP + 2 H+ | cytosol | 3.6.1.41 | - | -
ATP amine hydrolysis (spontaneous) | ATP + H+ + H2O => ITP + Ammonium | cytosol | 3.5.4.18 | none (spontaneous) | -
Nucleoside-triphosphatase (ITP) | H2O + ITP => H+ + IDP + Phosphate | cytosol | 3.6.1.5 | - | -
Nucleoside triphosphate pyrophosphorylase (itp) | H2O + ITP => H+ + IMP + Diphosphate | cytosol | 3.6.1.8 | WP_063997754.1 | -
Cytosine deaminase | Cytosine + H+ + H2O => Ammonium + Uracil | cytosol | 3.5.4.1 | - | -
Uracil phosphoribosyltransferase | 5-Phospho-alpha-D-ribose 1-diphosphate + Uracil => Diphosphate + UMP | cytosol | 2.4.2.9 | WP_063997612.1 | -
UMP kinase | ATP + UMP <=> ADP + UDP | cytosol | 2.7.4.4 | WP_063997898.1 | -
Deoxyadenylate kinase | ATP + DAMP <=> ADP + DADP | cytosol | 2.7.4.3 | WP_063997907.1 or WP_082858066.1 | -
Nucleoside-diphosphate kinase (ATP:dADP) | ATP + DADP <=> ADP + DATP | cytosol | 2.7.4.6 | WP_063997677.1 | -
Deoxyguanylate kinase (dGMP:ATP) | ATP + DGMP <=> ADP + DGDP | cytosol | 2.7.4.8 | WP_063997797.1 | -
Nucleoside-diphosphate kinase (ATP:dGDP) | ATP + DGDP <=> ADP + DGTP | cytosol | 2.7.4.6 | WP_063997677.1 | -
Diguanylate cyclase | 2 GTP => 2 Diphosphate + Cyclic diguanosine monophosphate | cytosol | - | WP_063997880.1 or WP_063997991.1 or WP_063998299.1 or WP_063998478.1 or WP_063998595.1 or WP_063998798.1 or WP_063998968.1 or WP_082858115.1 | -
GTP amine hydrolysis (spontaneous) | GTP + H+ + H2O => Ammonium + XTP | cytosol | - | none (spontaneous) | -
Nucleoside triphosphate pyrophosphorylase (xtp) | H2O + XTP => H+ + Diphosphate + Xanthosine 5'-phosphate | cytosol | 3.6.1.66 | WP_063997754.1 | -
Guanine deaminase | Guanine + H+ + H2O => Ammonium + Xanthine | cytosol | 3.5.4.3 | WP_063997573.1 | -
Xanthine phosphoribosyltransferase | 5-Phospho-alpha-D-ribose 1-diphosphate + Xanthine => Diphosphate + Xanthosine 5'-phosphate | cytosol | 2.4.2.8 | WP_063998660.1 | -
Guanine phosphoribosyltransferase | Guanine + 5-Phospho-alpha-D-ribose 1-diphosphate => GMP + Diphosphate | cytosol | 2.4.2.8 | WP_063998660.1 | -
Guanylate kinase (GMP:ATP) | ATP + GMP <=> ADP + GDP | cytosol | 2.7.4.8 | WP_063997797.1 | -
Hypoxanthine phosphoribosyltransferase (Hypoxanthine) | Hypoxanthine + 5-Phospho-alpha-D-ribose 1-diphosphate => IMP + Diphosphate | cytosol | 2.4.2.8 | WP_063998660.1 | -
Linear diguanylate phosphodiesterase | H2O + 5-Phosphoguanylyl(3->5)guanosine => 2 GMP + H+ | cytosol | - | - | -
Nucleoside-diphosphate kinase (ATP:GDP) | ATP + GDP <=> ADP + GTP | cytosol | 2.7.4.6 | WP_063997677.1 | -
Nucleoside-diphosphate kinase (ATP:UDP) | ATP + UDP <=> ADP + UTP | cytosol | 2.7.4.6 | WP_063997677.1 | -
Ribonucleoside-triphosphate reductase (UTP) (flavodoxin) | UTP + Flavodoxin (reduced) - obsolete => DUTP + H2O + Flavodoxin (oxidized) - obsolete | cytosol | - | WP_063997485.1 and WP_063997870.1 | -
Nucleoside-diphosphate kinase (ATP:dUDP) | ATP + DUDP <=> ADP + DUTP | cytosol | 2.7.4.6 | WP_063997677.1 | -
Nucleoside-diphosphate kinase (ATP:CDP) | ATP + CDP <=> ADP + CTP | cytosol | 2.7.4.6 | WP_063997677.1 | -
Ribonucleoside-triphosphate reductase (CTP) (flavodoxin) | CTP + Flavodoxin (reduced) - obsolete => DCTP + H2O + Flavodoxin (oxidized) - obsolete | cytosol | - | WP_063997485.1 and WP_063997870.1 | -
DCTP deaminase | DCTP + H+ + H2O => DUTP + Ammonium | cytosol | 3.5.4.13 | WP_063998612.1 | -
Nucleoside-diphosphate kinase (ATP:dCDP) | ATP + DCDP <=> ADP + DCTP | cytosol | 2.7.4.6 | WP_063997677.1 | -
Nicotinate-nucleotide adenylyltransferase | ATP + H+ + Nicotinate D-ribonucleotide <=> Deamino-NAD+ + Diphosphate | cytosol | 2.7.7.18 | WP_063997805.1 | -
5'-nucleotidase (CMP) | CMP + H2O => Cytidine + Phosphate | cytosol | 3.1.3.91 | - | -
Pyruvate kinase(2) | H+ + Phosphoenolpyruvate + UDP => Pyruvate + UTP | cytosol | 2.7.1.40 | WP_082858084.1 | -
Pyruvate kinase(3) | GDP + H+ + Phosphoenolpyruvate => GTP + Pyruvate | cytosol | 2.7.1.40 | WP_082858084.1 | -
Pyruvate kinase(4) | CDP + H+ + Phosphoenolpyruvate => CTP + Pyruvate | cytosol | 2.7.1.40 | WP_082858084.1 | -
Ribonucleoside-diphosphate reductase (ADP) | ADP + Reduced thioredoxin => DADP + H2O + Oxidized thioredoxin | cytosol | 1.17.4.1 | WP_063997489.1 and WP_063998941.1 | -
Ribonucleoside-diphosphate reductase (GDP) | GDP + Reduced thioredoxin => DGDP + H2O + Oxidized thioredoxin | cytosol | 1.17.4.1 | WP_063997489.1 and WP_063998941.1 | -
Ribonucleoside-diphosphate reductase (CDP) | CDP + Reduced thioredoxin => DCDP + H2O + Oxidized thioredoxin | cytosol | 1.17.4.1 | WP_063997489.1 and WP_063998941.1 | -
Ribonucleoside-diphosphate reductase (UDP) | Reduced thioredoxin + UDP => DUDP + H2O + Oxidized thioredoxin | cytosol | 1.17.4.1 | WP_063997489.1 and WP_063998941.1 | -
Uridylate kinase (dUMP) | ATP + DUMP <=> ADP + DUDP | cytosol | 2.7.4.9 | WP_063998174.1 | -
Ribonucleoside-triphosphate reductase (ATP) (flavodoxin) | ATP + Flavodoxin (reduced) - obsolete => DATP + H2O + Flavodoxin (oxidized) - obsolete | cytosol | - | WP_063997485.1 and WP_063997870.1 | -
Ribonucleoside-triphosphate reductase (GTP) (flavodoxin) | GTP + Flavodoxin (reduced) - obsolete => DGTP + H2O + Flavodoxin (oxidized) - obsolete | cytosol | - | WP_063997485.1 and WP_063997870.1 | -
DTMP kinase | ATP + DTMP <=> ADP + DTDP | cytosol | 2.7.4.9 | WP_063998174.1 | -
Nucleoside-diphosphate kinase (ATP:dTDP) | ATP + DTDP <=> ADP + DTTP | cytosol | 2.7.4.6 | WP_063997677.1 | -
5'-nucleotidase (dTMP) | DTMP + H2O => Phosphate + Thymidine | cytosol | 3.1.3.89 | - | -
Thymidine kinase (ATP:thymidine) | ATP + Thymidine => ADP + DTMP + H+ | cytosol | 2.7.1.21 | WP_063998174.1 | -

Genes: WP_063997907.1, WP_063997929.1, WP_063997950.1, WP_082858066.1, WP_063998612.1, WP_063997797.1, WP_063997880.1, WP_063997991.1, WP_063998299.1, WP_063998478.1, WP_063998595.1, WP_063998798.1, WP_063998968.1, WP_082858115.1, WP_063998174.1, WP_063997573.1, WP_063998660.1, WP_063997677.1, WP_063997805.1, WP_063997754.1, WP_082858084.1, WP_063997489.1, WP_063998941.1, WP_063997485.1, WP_063997870.1, WP_063997898.1, WP_063997612.1